One subsystem of AGORA2 Escherichia coli KTE39, a genome-scale metabolic model of Escherichia coli KTE39, version 2.01: 1138 reactions (part 2 of 6).

reaction | equation | compartment | EC | gene rule | PMID
L-alanyl-L-glutamine diffusion extracellular to periplasm | L-alanyl-L-glutamine [extracellular space] <=> L-alanyl-L-glutamine [periplasm] | several | - | - | -
L-alanyl-L-glutamine transport via ABC system, periplasmatic | L-alanyl-L-glutamine [periplasm] + ATP [cytosol] + Water [cytosol] => ADP [cytosol] + L-alanyl-L-glutamine [cytosol] + proton [cytosol] + hydrogenphosphate [cytosol] | several | - | - | -
L-alanyl-L-glutamate diffusion extracellular to periplasm | L-alanyl-L-glutamate [extracellular space] <=> L-alanyl-L-glutamate [periplasm] | several | - | - | -
L-alanyl-L-glutamate transport via ABC system, periplasmatic | L-alanyl-L-glutamate [periplasm] + ATP [cytosol] + Water [cytosol] => ADP [cytosol] + L-alanyl-L-glutamate [cytosol] + proton [cytosol] + hydrogenphosphate [cytosol] | several | - | - | -
L-alanylglycine diffusion extracellular to periplasm | L-alanylglycine [extracellular space] <=> L-alanylglycine [periplasm] | several | - | - | -
L-alanylglycine transport via ABC system, periplasmatic | L-alanylglycine [periplasm] + ATP [cytosol] + Water [cytosol] => ADP [cytosol] + L-alanylglycine [cytosol] + proton [cytosol] + hydrogenphosphate [cytosol] | several | - | - | -
L-alanyl-L-histidine diffusion extracellular to periplasm | L-alanyl-L-histidine [extracellular space] <=> L-alanyl-L-histidine [periplasm] | several | - | - | -
L-alanyl-L-histidine transport via ABC system, periplasmatic | L-alanyl-L-histidine [periplasm] + ATP [cytosol] + Water [cytosol] => ADP [cytosol] + L-alanyl-L-histidine [cytosol] + proton [cytosol] + hydrogenphosphate [cytosol] | several | - | - | -
L-alanyl-L-leucine diffusion extracellular to periplasm | L-alanyl-L-leucine [extracellular space] <=> L-alanyl-L-leucine [periplasm] | several | - | - | -
L-alanyl-L-leucine transport via ABC system, periplasmatic | L-alanyl-L-leucine [periplasm] + ATP [cytosol] + Water [cytosol] => ADP [cytosol] + L-alanyl-L-leucine [cytosol] + proton [cytosol] + hydrogenphosphate [cytosol] | several | - | - | -
L-alanyl-L-threonine diffusion extracellular to periplasm | L-alanyl-L-threonine [extracellular space] <=> L-alanyl-L-threonine [periplasm] | several | - | - | -
L-alanyl-L-threonine transport via ABC system, periplasmatic | L-alanyl-L-threonine [periplasm] + ATP [cytosol] + Water [cytosol] => ADP [cytosol] + L-alanyl-L-threonine [cytosol] + proton [cytosol] + hydrogenphosphate [cytosol] | several | - | - | -
D-alanine diffusion extracellular to periplasm | D-alanine [extracellular space] <=> D-alanine [periplasm] | several | - | - | -
D-Alanine Transport via Proton Symport, periplasmatic | D-alanine [periplasm] + proton [periplasm] <=> D-alanine [cytosol] + proton [cytosol] | several | - | - | -
L-alanine diffusion extracellular to periplasm | L-alanine [extracellular space] <=> L-alanine [periplasm] | several | - | - | -
Transport of Alanine via Pat4, periplasmatic | L-alanine [periplasm] <=> L-alanine [cytosol] | several | - | - | -
L-alanine transport in via proton symport, periplasmatic | L-alanine [periplasm] + proton [periplasm] => L-alanine [cytosol] + proton [cytosol] | several | - | - | -
Allantoin diffusion extracellular to periplasm | Allantoin [extracellular space] <=> Allantoin [periplasm] | several | - | - | -
Allatoin transport in via proton symport, periplasmatic | Allantoin [periplasm] + proton [periplasm] <=> Allantoin [cytosol] + proton [cytosol] | several | - | - | -
4-Hydroxyalprazolam Glucuronide diffusion extracellular to periplasm | 4-Hydroxyalprazolam Glucuronide [extracellular space] <=> 4-Hydroxyalprazolam Glucuronide [periplasm] | several | - | - | -
Glucuronate transport in via proton symport 4-Hydroxyalprazolam Glucuronide, periplasmatic | 4-Hydroxyalprazolam Glucuronide [periplasm] + proton [periplasm] => 4-Hydroxyalprazolam Glucuronide [cytosol] + proton [cytosol] | several | - | - | -
beta-glucuronidase reaction product export 4-Hydroxyalprazolam, periplasmatic | 4-Hydroxyalprazolam [cytosol] => 4-Hydroxyalprazolam [periplasm] | several | - | - | -
4-Hydroxyalprazolam diffusion extracellular to periplasm | 4-Hydroxyalprazolam [extracellular space] <=> 4-Hydroxyalprazolam [periplasm] | several | - | - | -
Alpha-Hydroxyalprazolam Glucuronide diffusion extracellular to periplasm | Alpha-Hydroxyalprazolam Glucuronide [extracellular space] <=> Alpha-Hydroxyalprazolam Glucuronide [periplasm] | several | - | - | -
Glucuronate transport in via proton symport Alpha-Hydroxyalprazolam Glucuronide, periplasmatic | Alpha-Hydroxyalprazolam Glucuronide [periplasm] + proton [periplasm] => Alpha-Hydroxyalprazolam Glucuronide [cytosol] + proton [cytosol] | several | - | - | -
beta-glucuronidase reaction product export Alpha-Hydroxyalprazolam, periplasmatic | Alpha-Hydroxyalprazolam [cytosol] => Alpha-Hydroxyalprazolam [periplasm] | several | - | - | -
Alpha-Hydroxyalprazolam diffusion extracellular to periplasm | Alpha-Hydroxyalprazolam [extracellular space] <=> Alpha-Hydroxyalprazolam [periplasm] | several | - | - | -
Desmethylalfentanil Glucuronide (AM14 Glucuronide) diffusion extracellular to periplasm | Desmethylalfentanil Glucuronide (AM14 Glucuronide) [extracellular space] <=> Desmethylalfentanil Glucuronide (AM14 Glucuronide) [periplasm] | several | - | - | -
Glucuronate transport in via proton symport Desmethylalfentanil Glucuronide (AM14 Glucuronide), periplasmatic | Desmethylalfentanil Glucuronide (AM14 Glucuronide) [periplasm] + proton [periplasm] => Desmethylalfentanil Glucuronide (AM14 Glucuronide) [cytosol] + proton [cytosol] | several | - | - | -
beta-glucuronidase reaction product export Desmethylalfentanil (AM14), periplasmatic | Desmethylalfentanil (AM14) [cytosol] => Desmethylalfentanil (AM14) [periplasm] | several | - | - | -
Desmethylalfentanil (AM14) diffusion extracellular to periplasm | Desmethylalfentanil (AM14) [extracellular space] <=> Desmethylalfentanil (AM14) [periplasm] | several | - | - | -
beta-glucuronidase reaction product export AM1c (cyclosporine), periplasmatic | AM1c (cyclosporine) [cytosol] => AM1c (cyclosporine) [periplasm] | several | - | - | -
AM1c (cyclosporine) diffusion extracellular to periplasm | AM1c (cyclosporine) [extracellular space] <=> AM1c (cyclosporine) [periplasm] | several | - | - | -
AM1c-glucuronide (cyclosporine) diffusion extracellular to periplasm | AM1c-glucuronide (cyclosporine) [extracellular space] <=> AM1c-glucuronide (cyclosporine) [periplasm] | several | - | - | -
Glucuronate transport in via proton symport AM1c-glucuronide (cyclosporine), periplasmatic | AM1c-glucuronide (cyclosporine) [periplasm] + proton [periplasm] => AM1c-glucuronide (cyclosporine) [cytosol] + proton [cytosol] | several | - | - | -
N-(4-Hydroxyphenyl)Propanamide Glucuronide (AM5 Glucuronide) diffusion extracellular to periplasm | N-(4-Hydroxyphenyl)Propanamide Glucuronide (AM5 Glucuronide) [extracellular space] <=> N-(4-Hydroxyphenyl)Propanamide Glucuronide (AM5 Glucuronide) [periplasm] | several | - | - | -
Glucuronate transport in via proton symport N-(4-Hydroxyphenyl)Propanamide Glucuronide (AM5 Glucuronide), periplasmatic | N-(4-Hydroxyphenyl)Propanamide Glucuronide (AM5 Glucuronide) [periplasm] + proton [periplasm] => N-(4-Hydroxyphenyl)Propanamide Glucuronide (AM5 Glucuronide) [cytosol] + proton [cytosol] | several | - | - | -
beta-glucuronidase reaction product export N-(4-Hydroxyphenyl)Propanamide (AM5), periplasmatic | N-(4-Hydroxyphenyl)Propanamide (AM5) [cytosol] => N-(4-Hydroxyphenyl)Propanamide (AM5) [periplasm] | several | - | - | -
N-(4-Hydroxyphenyl)Propanamide (AM5) diffusion extracellular to periplasm | N-(4-Hydroxyphenyl)Propanamide (AM5) [extracellular space] <=> N-(4-Hydroxyphenyl)Propanamide (AM5) [periplasm] | several | - | - | -
Desmethylnoralfentanil Glucuronide (AM6 Glucuronide) diffusion extracellular to periplasm | Desmethylnoralfentanil Glucuronide (AM6 Glucuronide) [extracellular space] <=> Desmethylnoralfentanil Glucuronide (AM6 Glucuronide) [periplasm] | several | - | - | -
Glucuronate transport in via proton symport Desmethylnoralfentanil Glucuronide (AM6 Glucuronide), periplasmatic | Desmethylnoralfentanil Glucuronide (AM6 Glucuronide) [periplasm] + proton [periplasm] => Desmethylnoralfentanil Glucuronide (AM6 Glucuronide) [cytosol] + proton [cytosol] | several | - | - | -
beta-glucuronidase reaction product export Desmethylnoralfentanil (AM6), periplasmatic | Desmethylnoralfentanil (AM6) [cytosol] => Desmethylnoralfentanil (AM6) [periplasm] | several | - | - | -
Desmethylnoralfentanil (AM6) diffusion extracellular to periplasm | Desmethylnoralfentanil (AM6) [extracellular space] <=> Desmethylnoralfentanil (AM6) [periplasm] | several | - | - | -
Carboxylamiodarone Glucuronide (M19) diffusion extracellular to periplasm | Carboxylamiodarone Glucuronide (M19) [extracellular space] <=> Carboxylamiodarone Glucuronide (M19) [periplasm] | several | - | - | -
Glucuronate transport in via proton symport Carboxylamiodarone Glucuronide (M19), periplasmatic | Carboxylamiodarone Glucuronide (M19) [periplasm] + proton [periplasm] => Carboxylamiodarone Glucuronide (M19) [cytosol] + proton [cytosol] | several | - | - | -
beta-glucuronidase reaction product export Carboxylamiodarone (M12), periplasmatic | Carboxylamiodarone (M12) [cytosol] => Carboxylamiodarone (M12) [periplasm] | several | - | - | -
Carboxylamiodarone (M12) diffusion extracellular to periplasm | Carboxylamiodarone (M12) [extracellular space] <=> Carboxylamiodarone (M12) [periplasm] | several | - | - | -
Amiodarone Glucuronide (M16) diffusion extracellular to periplasm | Amiodarone Glucuronide (M16) [extracellular space] <=> Amiodarone Glucuronide (M16) [periplasm] | several | - | - | -
Glucuronate transport in via proton symport Amiodarone Glucuronide (M16), periplasmatic | Amiodarone Glucuronide (M16) [periplasm] + proton [periplasm] => Amiodarone Glucuronide (M16) [cytosol] + proton [cytosol] | several | - | - | -
beta-glucuronidase reaction product export Amiodarone, periplasmatic | Amiodarone [cytosol] => Amiodarone [periplasm] | several | - | - | -
Amiodarone diffusion extracellular to periplasm | Amiodarone [extracellular space] <=> Amiodarone [periplasm] | several | - | - | -
Amantadine M6 Glucuronide diffusion extracellular to periplasm | Amantadine M6 Glucuronide [extracellular space] <=> Amantadine M6 Glucuronide [periplasm] | several | - | - | -
Glucuronate transport in via proton symport Amantadine M6 Glucuronide, periplasmatic | Amantadine M6 Glucuronide [periplasm] + proton [periplasm] => Amantadine M6 Glucuronide [cytosol] + proton [cytosol] | several | - | - | -
beta-glucuronidase reaction product export Oxidation Product Of M3 M6, periplasmatic | Oxidation Product Of M3 M6 [cytosol] => Oxidation Product Of M3 M6 [periplasm] | several | - | - | -
Oxidation Product Of M3 M6 diffusion extracellular to periplasm | Oxidation Product Of M3 M6 [extracellular space] <=> Oxidation Product Of M3 M6 [periplasm] | several | - | - | -
4-Aminobenzoylglycine Glucuronide diffusion extracellular to periplasm | 4-Aminobenzoylglycine Glucuronide [extracellular space] <=> 4-Aminobenzoylglycine Glucuronide [periplasm] | several | - | - | -
Glucuronate transport in via proton symport 4-Aminobenzoylglycine Glucuronide, periplasmatic | 4-Aminobenzoylglycine Glucuronide [periplasm] + proton [periplasm] => 4-Aminobenzoylglycine Glucuronide [cytosol] + proton [cytosol] | several | - | - | -
beta-glucuronidase reaction product export 4-Aminobenzoylglycine, periplasmatic | 4-Aminobenzoylglycine [cytosol] => 4-Aminobenzoylglycine [periplasm] | several | - | - | -
4-Aminobenzoylglycine diffusion extracellular to periplasm | 4-Aminobenzoylglycine [extracellular space] <=> 4-Aminobenzoylglycine [periplasm] | several | - | - | -
L-arabinose diffusion extracellular to periplasm | L-arabinose [extracellular space] <=> L-arabinose [periplasm] | several | - | - | -
L-arabinose transport via ABC system, periplasmatic | L-arabinose [periplasm] + ATP [cytosol] + Water [cytosol] => ADP [cytosol] + L-arabinose [cytosol] + proton [cytosol] + hydrogenphosphate [cytosol] | several | 3.6.3.17 | - | -
Arbutin diffusion extracellular to periplasm | Arbutin [extracellular space] <=> Arbutin [periplasm] | several | - | - | -
arbutin transport via PEP:Pyr PTS, periplasmatic | Arbutin [periplasm] + Phosphoenolpyruvate [cytosol] => Arbutin 6-phosphate [cytosol] + Pyruvate [cytosol] | several | - | - | -
L-arginine diffusion extracellular to periplasm | L-arginine [extracellular space] <=> L-arginine [periplasm] | several | - | - | -
Y+Lat2 Utilized Transport, periplasmatic | L-arginine [periplasm] + Ornithine [cytosol] <=> L-arginine [cytosol] + Ornithine [periplasm] | several | - | - | -
ornithine transport via ABC system, periplasmatic | ATP [cytosol] + Water [cytosol] + Ornithine [periplasm] => ADP [cytosol] + proton [cytosol] + Ornithine [cytosol] + hydrogenphosphate [cytosol] | several | 3.6.3.21 | - | -
putrescine/ornithine antiporter, periplasmatic | Ornithine [cytosol] + Putrescine [periplasm] <=> Ornithine [periplasm] + Putrescine [cytosol] | several | - | - | -
Ornithine diffusion extracellular to periplasm | Ornithine [extracellular space] <=> Ornithine [periplasm] | several | - | - | -
putrescine excretion (cytosol to extracellular), periplasmatic | Putrescine [cytosol] => Putrescine [periplasm] | several | - | - | -
Putrescine-ABC transport, periplasmatic | ATP [cytosol] + Water [cytosol] + Putrescine [periplasm] => ADP [cytosol] + proton [cytosol] + hydrogenphosphate [cytosol] + Putrescine [cytosol] | several | 3.6.3.31 | - | -
putrescine transport in via proton symport, periplasmatic | proton [periplasm] + Putrescine [periplasm] => proton [cytosol] + Putrescine [cytosol] | several | - | - | -
Putrescine diffusion extracellular to periplasm | Putrescine [extracellular space] <=> Putrescine [periplasm] | several | - | - | -
L-asparagine diffusion extracellular to periplasm | L-asparagine [extracellular space] <=> L-asparagine [periplasm] | several | - | - | -
L-asparagine reversible transport via proton symport, periplasmatic | L-asparagine [periplasm] + proton [periplasm] <=> L-asparagine [cytosol] + proton [cytosol] | several | - | - | -
L-aspartate diffusion extracellular to periplasm | L-aspartate [extracellular space] <=> L-aspartate [periplasm] | several | - | - | -
L-aspartate transport via ABC system, periplasmatic | L-aspartate [periplasm] + ATP [cytosol] + Water [cytosol] => ADP [cytosol] + L-aspartate [cytosol] + proton [cytosol] + hydrogenphosphate [cytosol] | several | 3.6.3.21 | - | -
Aspartate transport via proton symport (2 H) irreversible, periplasmatic | L-aspartate [periplasm] + 2 proton [periplasm] => L-aspartate [cytosol] + 2 proton [cytosol] | several | - | - | -
L-asparate transport via proton symport (3 H), periplasmatic | L-aspartate [periplasm] + 3 proton [periplasm] => L-aspartate [cytosol] + 3 proton [cytosol] | several | - | - | -
beta-glucuronidase reaction product export atorvastatin-acid, periplasmatic | atorvastatin-acid [cytosol] => atorvastatin-acid [periplasm] | several | - | - | -
atorvastatin-acid diffusion extracellular to periplasm | atorvastatin-acid [extracellular space] <=> atorvastatin-acid [periplasm] | several | - | - | -
atorvastatin-acyl-glucuronide / G2 diffusion extracellular to periplasm | atorvastatin-acyl-glucuronide / G2 [extracellular space] <=> atorvastatin-acyl-glucuronide / G2 [periplasm] | several | - | - | -
Glucuronate transport in via proton symport atorvastatin-acyl-glucuronide / G2, periplasmatic | atorvastatin-acyl-glucuronide / G2 [periplasm] + proton [periplasm] => atorvastatin-acyl-glucuronide / G2 [cytosol] + proton [cytosol] | several | - | - | -
atorvastatin-ether-glucuronide -G1 diffusion extracellular to periplasm | atorvastatin-ether-glucuronide -G1 [extracellular space] <=> atorvastatin-ether-glucuronide -G1 [periplasm] | several | - | - | -
Glucuronate transport in via proton symport atorvastatin-ether-glucuronide -G1, periplasmatic | atorvastatin-ether-glucuronide -G1 [periplasm] + proton [periplasm] => atorvastatin-ether-glucuronide -G1 [cytosol] + proton [cytosol] | several | - | - | -
atorvastatin-lactone-ether-glucuronide / G3 diffusion extracellular to periplasm | atorvastatin-lactone-ether-glucuronide / G3 [extracellular space] <=> atorvastatin-lactone-ether-glucuronide / G3 [periplasm] | several | - | - | -
Glucuronate transport in via proton symport atorvastatin-lactone-ether-glucuronide / G3, periplasmatic | atorvastatin-lactone-ether-glucuronide / G3 [periplasm] + proton [periplasm] => atorvastatin-lactone-ether-glucuronide / G3 [cytosol] + proton [cytosol] | several | - | - | -
beta-glucuronidase reaction product export atorvastatin-lactone, periplasmatic | atorvastatin-lactone [cytosol] => atorvastatin-lactone [periplasm] | several | - | - | -
atorvastatin-lactone diffusion extracellular to periplasm | atorvastatin-lactone [extracellular space] <=> atorvastatin-lactone [periplasm] | several | - | - | -
Bis-(P-Hydroxy-Phenyl)-Pyridyl-2-Methane Glucuronide diffusion extracellular to periplasm | Bis-(P-Hydroxy-Phenyl)-Pyridyl-2-Methane Glucuronide [extracellular space] <=> Bis-(P-Hydroxy-Phenyl)-Pyridyl-2-Methane Glucuronide [periplasm] | several | - | - | -
Glucuronate transport in via proton symport Bis-(P-Hydroxy-Phenyl)-Pyridyl-2-Methane Glucuronide, periplasmatic | Bis-(P-Hydroxy-Phenyl)-Pyridyl-2-Methane Glucuronide [periplasm] + proton [periplasm] => Bis-(P-Hydroxy-Phenyl)-Pyridyl-2-Methane Glucuronide [cytosol] + proton [cytosol] | several | - | - | -
beta-glucuronidase reaction product export (Bis-(P-Hydroxyphenyl)-Pyridyl-2-Methane, periplasmatic | (Bis-(P-Hydroxyphenyl)-Pyridyl-2-Methane [cytosol] => (Bis-(P-Hydroxyphenyl)-Pyridyl-2-Methane [periplasm] | several | - | - | -
(Bis-(P-Hydroxyphenyl)-Pyridyl-2-Methane diffusion extracellular to periplasm | (Bis-(P-Hydroxyphenyl)-Pyridyl-2-Methane [extracellular space] <=> (Bis-(P-Hydroxyphenyl)-Pyridyl-2-Methane [periplasm] | several | - | - | -
beta-glucuronidase reaction product export BILR 355, periplasmatic | BILR 355 [cytosol] => BILR 355 [periplasm] | several | - | - | -
BILR 355 diffusion extracellular to periplasm | BILR 355 [extracellular space] <=> BILR 355 [periplasm] | several | - | - | -
BILR M10 diffusion extracellular to periplasm | BILR M10 [extracellular space] <=> BILR M10 [periplasm] | several | - | - | -
Glucuronate transport in via proton symport BILR M10, periplasmatic | BILR M10 [periplasm] + proton [periplasm] => BILR M10 [cytosol] + proton [cytosol] | several | - | - | -
BILR M12 diffusion extracellular to periplasm | BILR M12 [extracellular space] <=> BILR M12 [periplasm] | several | - | - | -
Glucuronate transport in via proton symport BILR M12, periplasmatic | BILR M12 [periplasm] + proton [periplasm] => BILR M12 [cytosol] + proton [cytosol] | several | - | - | -
beta-glucuronidase reaction product export BILR M14, periplasmatic | BILR M14 [cytosol] => BILR M14 [periplasm] | several | - | - | -
BILR M14 diffusion extracellular to periplasm | BILR M14 [extracellular space] <=> BILR M14 [periplasm] | several | - | - | -
BILR M15 diffusion extracellular to periplasm | BILR M15 [extracellular space] <=> BILR M15 [periplasm] | several | - | - | -
Glucuronate transport in via proton symport BILR M15, periplasmatic | BILR M15 [periplasm] + proton [periplasm] => BILR M15 [cytosol] + proton [cytosol] | several | - | - | -
BILR M16 diffusion extracellular to periplasm | BILR M16 [extracellular space] <=> BILR M16 [periplasm] | several | - | - | -
Glucuronate transport in via proton symport BILR M16, periplasmatic | BILR M16 [periplasm] + proton [periplasm] => BILR M16 [cytosol] + proton [cytosol] | several | - | - | -
beta-glucuronidase reaction product export BILR M7, periplasmatic | BILR M7 [cytosol] => BILR M7 [periplasm] | several | - | - | -
BILR M7 diffusion extracellular to periplasm | BILR M7 [extracellular space] <=> BILR M7 [periplasm] | several | - | - | -
Bosentan Glucuronide diffusion extracellular to periplasm | Bosentan Glucuronide [extracellular space] <=> Bosentan Glucuronide [periplasm] | several | - | - | -
Glucuronate transport in via proton symport Bosentan Glucuronide, periplasmatic | Bosentan Glucuronide [periplasm] + proton [periplasm] => Bosentan Glucuronide [cytosol] + proton [cytosol] | several | - | - | -
beta-glucuronidase reaction product export Bosentan, periplasmatic | Bosentan [cytosol] => Bosentan [periplasm] | several | - | - | -
Bosentan diffusion extracellular to periplasm | Bosentan [extracellular space] <=> Bosentan [periplasm] | several | - | - | -
Biotin diffusion extracellular to periplasm | Biotin [extracellular space] <=> Biotin [periplasm] | several | - | - | -
Biotin uptake via permease (reversible), periplasmatic | Biotin [periplasm] <=> Biotin [cytosol] | several | - | - | -
butanesulfonate diffusion extracellular to periplasm | butanesulfonate [extracellular space] <=> butanesulfonate [periplasm] | several | - | - | -
butanesulfonate transport via ABC system, periplasmatic | ATP [cytosol] + butanesulfonate [periplasm] + Water [cytosol] => ADP [cytosol] + butanesulfonate [cytosol] + proton [cytosol] + hydrogenphosphate [cytosol] | several | - | - | -
butyrate diffusion extracellular to periplasm | Butyrate [extracellular space] <=> Butyrate [periplasm] | several | - | - | -
Butyrate Transport via Proton Symport, Reversible, periplasmatic | Butyrate [periplasm] + proton [periplasm] <=> Butyrate [cytosol] + proton [cytosol] | several | - | - | -
Benzamide transport via proton symport, periplasm | Benzamide [periplasm] + proton [periplasm] <=> Benzamide [cytosol] + proton [cytosol] | several | - | - | -
Benzoic Acid Glucuronide diffusion extracellular to periplasm | Benzoic Acid Glucuronide [extracellular space] <=> Benzoic Acid Glucuronide [periplasm] | several | - | - | -
Glucuronate transport in via proton symport Benzoic Acid Glucuronide, periplasmatic | Benzoic Acid Glucuronide [periplasm] + proton [periplasm] => Benzoic Acid Glucuronide [cytosol] + proton [cytosol] | several | - | - | -
beta-glucuronidase reaction product export Benzoate, periplasmatic | benzoate [cytosol] => benzoate [periplasm] | several | - | - | -
benzoate diffusion extracellular to periplasm | benzoate [extracellular space] <=> benzoate [periplasm] | several | - | - | -
chenodeoxycholate diffusion extracellular to periplasm | chenodeoxycholate [extracellular space] <=> chenodeoxycholate [periplasm] | several | - | - | -
Bile acid transport, chenodeoxycholate, periplasmatic | chenodeoxycholate [periplasm] + proton [periplasm] <=> chenodeoxycholate [cytosol] + proton [cytosol] | several | - | - | -
calcium(2+) diffusion extracellular to periplasm | calcium(2+) [extracellular space] <=> calcium(2+) [periplasm] | several | 3.6.3.8 | - | -
Calcium transport via proton antiport, irreversible, periplasmatic | calcium(2+) [periplasm] + proton [cytosol] => calcium(2+) [cytosol] + proton [periplasm] | several | - | - | -
S-carboxy ibuprofen glucuronide diffusion extracellular to periplasm | S-carboxy ibuprofen glucuronide [extracellular space] <=> S-carboxy ibuprofen glucuronide [periplasm] | several | - | - | -
Glucuronate transport in via proton symport (in),S-carboxy ibuprofen glucuronide, periplasmatic | S-carboxy ibuprofen glucuronide [periplasm] + proton [periplasm] => S-carboxy ibuprofen glucuronide [cytosol] + proton [cytosol] | several | - | - | -
beta-glucuronidase reaction product export,S-carboxy ibuprofen, periplasmatic | S-carboxy ibuprofen [cytosol] => S-carboxy ibuprofen [periplasm] | several | - | - | -
S-carboxy ibuprofen diffusion extracellular to periplasm | S-carboxy ibuprofen [extracellular space] <=> S-carboxy ibuprofen [periplasm] | several | - | - | -
Cob(I)alamin diffusion extracellular to periplasm | Cob(I)alamin [extracellular space] <=> Cob(I)alamin [periplasm] | several | - | - | -
Cob(1)alamin transport via ABC system, periplasmatic | ATP [cytosol] + Cob(I)alamin [periplasm] + Water [cytosol] => ADP [cytosol] + Cob(I)alamin [cytosol] + proton [cytosol] + hydrogenphosphate [cytosol] | several | 3.6.3.33 | - | -
Cobalamin secretion, periplasmatic | Cob(I)alamin [cytosol] => Cob(I)alamin [periplasm] | several | - | - | -
Cob(II)alamin diffusion extracellular to periplasm | Cob(II)alamin [extracellular space] <=> Cob(II)alamin [periplasm] | several | - | - | -
Cob(II)alamin transport via ABC system, periplasmatic | ATP [cytosol] + Cob(II)alamin [periplasm] + Water [cytosol] => ADP [cytosol] + Cob(II)alamin [cytosol] + proton [cytosol] + hydrogenphosphate [cytosol] | several | - | - | -
Carbamazepine Glucuronide diffusion extracellular to periplasm | Carbamazepine Glucuronide [extracellular space] <=> Carbamazepine Glucuronide [periplasm] | several | - | - | -
Glucuronate transport in via proton symport Carbamazepine Glucuronide, periplasmatic | Carbamazepine Glucuronide [periplasm] + proton [periplasm] => Carbamazepine Glucuronide [cytosol] + proton [cytosol] | several | - | - | -
beta-glucuronidase reaction product export Carbamazepine, periplasmatic | Carbamazepine [cytosol] => Carbamazepine [periplasm] | several | - | - | -
Carbamazepine diffusion extracellular to periplasm | Carbamazepine [extracellular space] <=> Carbamazepine [periplasm] | several | - | - | -
cadmium transport out via ABC system, periplasmatic | ATP [cytosol] + Cadmium [cytosol] + Water [cytosol] => ADP [cytosol] + Cadmium [periplasm] + proton [cytosol] + hydrogenphosphate [cytosol] | several | - | - | -
Cadmium diffusion extracellular to periplasm | Cadmium [extracellular space] <=> Cadmium [periplasm] | several | - | - | -
CD6168 Glucuronide diffusion extracellular to periplasm | CD6168 Glucuronide [extracellular space] <=> CD6168 Glucuronide [periplasm] | several | - | - | -
Glucuronate transport in via proton symport CD6168 Glucuronide, periplasmatic | CD6168 Glucuronide [periplasm] + proton [periplasm] => CD6168 Glucuronide [cytosol] + proton [cytosol] | several | - | - | -
beta-glucuronidase reaction product export CD6168, periplasmatic | CD6168 [cytosol] => CD6168 [periplasm] | several | - | - | -
CD6168 diffusion extracellular to periplasm | CD6168 [extracellular space] <=> CD6168 [periplasm] | several | - | - | -
cellobiose diffusion extracellular to periplasm | cellobiose [extracellular space] <=> cellobiose [periplasm] | several | - | - | -
cellobiose transport via PEPPyr PTS, periplasmatic | cellobiose [periplasm] + Phosphoenolpyruvate [cytosol] => 6-Phospho-beta-D-glucosyl-(1,4)-D-glucose [cytosol] + Pyruvate [cytosol] | several | - | - | -
L-cysteinylglycine diffusion extracellular to periplasm | L-cysteinylglycine [extracellular space] <=> L-cysteinylglycine [periplasm] | several | - | - | -
L-cysteinylglycine transport via ABC system, periplasmatic | ATP [cytosol] + L-cysteinylglycine [periplasm] + Water [cytosol] => ADP [cytosol] + L-cysteinylglycine [cytosol] + proton [cytosol] + hydrogenphosphate [cytosol] | several | - | - | -
Chloramphenicol 3-Glucuronide diffusion extracellular to periplasm | Chloramphenicol 3-Glucuronide [extracellular space] <=> Chloramphenicol 3-Glucuronide [periplasm] | several | - | - | -
Glucuronate transport in via proton symport Chloramphenicol 3-Glucuronide, periplasmatic | Chloramphenicol 3-Glucuronide [periplasm] + proton [periplasm] => Chloramphenicol 3-Glucuronide [cytosol] + proton [cytosol] | several | - | - | -
beta-glucuronidase reaction product export Chloramphenicol, periplasmatic | Chloramphenicol [cytosol] => Chloramphenicol [periplasm] | several | - | - | -
Chloramphenicol diffusion extracellular to periplasm | Chloramphenicol [extracellular space] <=> Chloramphenicol [periplasm] | several | - | - | -
Cholate diffusion extracellular to periplasm | Cholate [extracellular space] <=> Cholate [periplasm] | several | - | - | -
Bile acid transport, cholate, periplasmatic | Cholate [periplasm] + proton [periplasm] <=> Cholate [cytosol] + proton [cytosol] | several | - | - | -
Choline diffusion extracellular to periplasm | Choline [extracellular space] <=> Choline [periplasm] | several | - | - | -
choline transport via proton symport, reversible, periplasmatic | Choline [periplasm] + proton [periplasm] <=> Choline [cytosol] + proton [cytosol] | several | - | - | -
Citrate diffusion extracellular to periplasm | Citrate [extracellular space] <=> Citrate [periplasm] | several | - | - | -
Citrate transport via succinate antiport, periplasmatic | Citrate [periplasm] + Succinate [cytosol] <=> Citrate [cytosol] + Succinate [periplasm] | several | - | - | -
succinate transport via proton symport (2 H), periplasmatic | 2 proton [periplasm] + Succinate [periplasm] => 2 proton [cytosol] + Succinate [cytosol] | several | - | - | -
Succinate transport via diffusion, periplasmatic | Succinate [cytosol] <=> Succinate [periplasm] | several | - | - | -
Succintate transport via proton symport (3 H), periplasmatic | 3 proton [periplasm] + Succinate [periplasm] => 3 proton [cytosol] + Succinate [cytosol] | several | - | - | -
Succinate diffusion extracellular to periplasm | Succinate [extracellular space] <=> Succinate [periplasm] | several | - | - | -
iron (III) dicitrate transport via ABC system, periplasmatic | ATP [cytosol] + 2 Citrate [periplasm] + Fe3+ [periplasm] + Water [cytosol] => ADP [cytosol] + 2 Citrate [cytosol] + Fe3+ [cytosol] + proton [cytosol] + hydrogenphosphate [cytosol] | several | - | - | -
Carboxycelecoxib Glucuronide diffusion extracellular to periplasm | Carboxycelecoxib Glucuronide [extracellular space] <=> Carboxycelecoxib Glucuronide [periplasm] | several | - | - | -
Glucuronate transport in via proton symport Carboxycelecoxib Glucuronide, periplasmatic | Carboxycelecoxib Glucuronide [periplasm] + proton [periplasm] => Carboxycelecoxib Glucuronide [cytosol] + proton [cytosol] | several | - | - | -
beta-glucuronidase reaction product export Carboxycelecoxib, periplasmatic | Carboxycelecoxib [cytosol] => Carboxycelecoxib [periplasm] | several | - | - | -
Carboxycelecoxib diffusion extracellular to periplasm | Carboxycelecoxib [extracellular space] <=> Carboxycelecoxib [periplasm] | several | - | - | -
Celecoxib Glucuronide diffusion extracellular to periplasm | Celecoxib Glucuronide [extracellular space] <=> Celecoxib Glucuronide [periplasm] | several | - | - | -
Glucuronate transport in via proton symport Celecoxib Glucuronide, periplasmatic | Celecoxib Glucuronide [periplasm] + proton [periplasm] => Celecoxib Glucuronide [cytosol] + proton [cytosol] | several | - | - | -
beta-glucuronidase reaction product export Celecoxib, periplasmatic | Celecoxib [cytosol] => Celecoxib [periplasm] | several | - | - | -
Celecoxib diffusion extracellular to periplasm | Celecoxib [extracellular space] <=> Celecoxib [periplasm] | several | - | - | -
beta-glucuronidase reaction product export Clopidogrel Carboxylic Acid, periplasmatic | Clopidogrel Carboxylic Acid [cytosol] => Clopidogrel Carboxylic Acid [periplasm] | several | - | - | -
Clopidogrel Carboxylic Acid diffusion extracellular to periplasm | Clopidogrel Carboxylic Acid [extracellular space] <=> Clopidogrel Carboxylic Acid [periplasm] | several | - | - | -
Clopidogrel Acyl-Beta-D-Glucuronide diffusion extracellular to periplasm | Clopidogrel Acyl-Beta-D-Glucuronide [extracellular space] <=> Clopidogrel Acyl-Beta-D-Glucuronide [periplasm] | several | - | - | -
Glucuronate transport in via proton symport Clopidogrel Acyl-Beta-D-Glucuronide, periplasmatic | Clopidogrel Acyl-Beta-D-Glucuronide [periplasm] + proton [periplasm] => Clopidogrel Acyl-Beta-D-Glucuronide [cytosol] + proton [cytosol] | several | - | - | -
Chloride diffusion extracellular to periplasm | Chloride [extracellular space] <=> Chloride [periplasm] | several | - | - | -
Major Facilitator(MFS) TCDB:2.A.1.14.6, periplasmatic | Chloride [periplasm] <=> Chloride [cytosol] | several | - | - | -
carbon dioxide diffusion extracellular to periplasm | Carbon dioxide [extracellular space] <=> Carbon dioxide [periplasm] | several | - | - | -
CO2 Transporter via Diffusion, periplasmatic | Carbon dioxide [periplasm] <=> Carbon dioxide [cytosol] | several | - | - | -
Co2+ diffusion extracellular to periplasm | Co2+ [extracellular space] <=> Co2+ [periplasm] | several | - | - | -
cobalt transport in/out via permease (no H+), periplasmatic | Co2+ [cytosol] <=> Co2+ [periplasm] | several | - | - | -
L-Carnitine diffusion extracellular to periplasm | L-Carnitine [extracellular space] <=> L-Carnitine [periplasm] | several | - | - | -
Carnitine/butyrobetaine antiporter, periplasmatic | L-Carnitine [periplasm] + gamma-butyrobetaine [cytosol] <=> L-Carnitine [cytosol] + gamma-butyrobetaine [periplasm] | several | - | - | -
gamma-butyrobetaine diffusion extracellular to periplasm | gamma-butyrobetaine [extracellular space] <=> gamma-butyrobetaine [periplasm] | several | - | - | -
beta-glucuronidase reaction product export cerivastatin-M1, periplasmatic | cerivastatin-M1 [cytosol] => cerivastatin-M1 [periplasm] | several | - | - | -
cerivastatin-M1 diffusion extracellular to periplasm | cerivastatin-M1 [extracellular space] <=> cerivastatin-M1 [periplasm] | several | - | - | -
beta-glucuronidase reaction product export cerivastatin-M23, periplasmatic | cerivastatin-M23 [cytosol] => cerivastatin-M23 [periplasm] | several | - | - | -
cerivastatin-M23 diffusion extracellular to periplasm | cerivastatin-M23 [extracellular space] <=> cerivastatin-M23 [periplasm] | several | - | - | -
cytosine diffusion extracellular to periplasm | cytosine [extracellular space] <=> cytosine [periplasm] | several | - | - | -
cytosine transport in via proton symport, periplasmatic | cytosine [periplasm] + proton [periplasm] => cytosine [cytosol] + proton [cytosol] | several | - | - | -
crotonobetaine diffusion extracellular to periplasm | crotonobetaine [extracellular space] <=> crotonobetaine [periplasm] | several | - | - | -
Crotonobetaine transport, periplasmatic | crotonobetaine [cytosol] => crotonobetaine [periplasm] | several | - | - | -
Cu2+ diffusion extracellular to periplasm | Cu2+ [extracellular space] <=> Cu2+ [periplasm] | several | - | - | -
Copper transport via ABC system, periplasmatic | ATP [cytosol] + Cu2+ [periplasm] + Water [cytosol] => ADP [cytosol] + Cu2+ [cytosol] + proton [cytosol] + hydrogenphosphate [cytosol] | several | - | - | -
Copper export via ATPase, periplasmatic | ATP [cytosol] + Cu2+ [cytosol] + Water [cytosol] => ADP [cytosol] + Cu2+ [periplasm] + proton [cytosol] + hydrogenphosphate [cytosol] | several | - | - | -

Subsystem: Transport, periplasmatic